Model Exported from COBRA Toolbox (hongzhonglu/yeast_GEM_multi_omics_analysis): genome-scale metabolic model of Saccharomyces cerevisiae S288C
File BY4741_Unstressed_1784042189_BY32.xml in the GitHub repository hongzhonglu/yeast_GEM_multi_omics_analysis.

The model has 2545 reactions, 2291 metabolites and 785 genes. Metabolites by compartment: cytoplasm 2291.

Subsystems (reactions, genes):
- Exchange reaction: 273, 0
- Transport [c, e]: 208, 93
- SLIME reaction: 188, 0
- Glycerophospholipid metabolism: 140, 25
- Inositol phosphate metabolism: 135, 15
- Transport [c, m]: 106, 23
- Transport [erm, lp]: 78, 0
- Transport [c, erm]: 72, 3
- Sphingolipid metabolism: 69, 6
- Purine metabolism: 67, 42
- Glycerolipid metabolism: 51, 17
- Transport [c, n]: 49, 0
- Transport [c, v]: 44, 14
- Transport [ce, erm]: 44, 0
- Pyrimidine metabolism: 42, 29
- Transport [er, g]: 41, 1
- Transport [erm, vm]: 40, 0
- Transport [c, lp]: 34, 0
- Biosynthesis of unsaturated fatty acids: 33, 8
- Transport [c, ce]: 31, 8
- Transport [c, p]: 30, 3
- Transport [erm, mm]: 30, 0
- Transport [c, er]: 27, 3
- Glycolysis / gluconeogenesis: 26, 42
- Fatty acid biosynthesis: 25, 11
- tRNA metabolism: 25, 26
- Glycine, serine and threonine metabolism: 25, 21
- Cysteine and methionine metabolism: 24, 26
- Transport [erm, gm]: 24, 0
- Arginine and proline metabolism: 22, 14
- Terpenoid backbone biosynthesis: 21, 10
- Fatty acid ester pathway: 20, 21
- Valine, leucine and isoleucine metabolism: 19, 10
- Steroid biosynthesis: 19, 14
- Phenylalanine, tyrosine and tryptophan biosynthesis: 18, 13
- Citrate cycle (TCA cycle): 16, 21
- Tryptophan metabolism: 15, 12
- Transport [c, mm]: 15, 1
- Alanine, aspartate and glutamate metabolism: 14, 16
- Porphyrin and chlorophyll metabolism: 14, 21
- Fatty acid degradation: 14, 4
- N-glycan biosynthesis: 14, 22
- Riboflavin metabolism: 13, 13
- Sulfur metabolism: 13, 12
- Pentose phosphate pathway: 13, 19
- Transport [c, g]: 13, 1
- Transport [c, vm]: 13, 0
- Folate biosynthesis: 12, 7
- Oxidative phosphorylation: 12, 55
- Histidine metabolism: 11, 8
- Complex alcohol metabolism: 11, 12
- Glutathione metabolism: 11, 19
- Thiamine metabolism: 11, 7
- Pyruvate metabolism: 10, 15
- Nicotinate and nicotinamide metabolism: 10, 14
- Dipeptidases: 10, 2
- Starch and sucrose metabolism: 9, 22
- Pantothenate and coa biosynthesis: 9, 10
- Arginine biosynthesis: 9, 8
- Tyrosine metabolism: 9, 7
- Growth: 9, 0
- Transport [erm, n]: 8, 0
- Transport [vm, gm]: 8, 0
- Transport [vm, ce]: 8, 0
- Lysine metabolism: 7, 10
- Glyoxylate and dicarboxylate metabolism: 7, 3
- Alternate carbon metabolism: 7, 4
- Vitamin b6 metabolism: 6, 2
- Fructose and mannose metabolism: 6, 7
- Nitrogen metabolism: 6, 2
- Transport [c, gm]: 6, 0
- One carbon pool by folate: 5, 4
- Amino sugar and nucleotide sugar metabolism: 5, 7
- Galactose metabolism: 5, 2
- Transport [erm, er]: 5, 1
- Transport [p, m]: 5, 0
- Butanoate metabolism: 4, 5
- Phenylalanine metabolism: 4, 7
- Beta-alanine metabolism: 4, 3
- Sphingoglycolipid metabolism: 4, 2
- Transport [m, mm]: 4, 2
- Ubiquinone and other terpenoid-quinone biosynthesis: 3, 0
- Pentose and glucuronate interconversions: 3, 0
- Biotin metabolism: 2, 1
- Cellular response to anaerobic conditions: 2, 1
- Glycosylphosphatidylinositol (gpi)-anchor biosynthesis: 2, 3
- C5-branched dibasic acid metabolism: 2, 0
- Superoxide metabolism: 2, 2
- Taurine and hypotaurine metabolism: 2, 0
- Propanoate metabolism: 1, 0
- Transport [m, v]: 1, 2
- Threonylcarbamoyladenosine metabolism: 1, 1

Biomass reaction biomass pseudoreaction: 55.3 ATP + 55.3 H2O + lipid + protein + carbohydrate + RNA + DNA + cofactor + ion => 55.3 ADP + biomass + 55.3 H+ + 55.3 phosphate